# Metabolic pathways - Cupriavidus nantongensis (part 3 of 9)
KEGG pathway cnan01100
Organism: Cupriavidus nantongensis (Prokaryotes > Bacteria > Betaproteobacteria > Cupriavidus)
The steps and any description are KEGG's general ones. This genome's genes are matched to them by orthology.

UDP-MurNAc biosynthesis, Fru-6P => UDP-MurNAc (module M00995, complete in this genome):
3. alpha-D-Glucosamine 1-phosphate <=> N-Acetyl-alpha-D-glucosamine 1-phosphate. Acetyl-CoA + alpha-D-Glucosamine 1-phosphate <=> CoA + N-Acetyl-alpha-D-glucosamine 1-phosphate (R05332, EC 2.3.1.157). Catalysed by bifunctional UDP-N-acetylglucosamine pyrophosphorylase / glucosamine-1-phosphate N-acetyltransferase: glmU (A2G96_02385).
4. N-Acetyl-alpha-D-glucosamine 1-phosphate <=> UDP-N-acetyl-alpha-D-glucosamine. UTP + N-Acetyl-alpha-D-glucosamine 1-phosphate <=> Diphosphate + UDP-N-acetyl-alpha-D-glucosamine (R00416, EC 2.7.7.23). Catalysed by bifunctional UDP-N-acetylglucosamine pyrophosphorylase / glucosamine-1-phosphate N-acetyltransferase: glmU.
5. UDP-N-acetyl-alpha-D-glucosamine <=> UDP-N-acetyl-3-(1-carboxyvinyl)-D-glucosamine. Phosphoenolpyruvate + UDP-N-acetyl-alpha-D-glucosamine <=> UDP-N-acetyl-3-(1-carboxyvinyl)-D-glucosamine + Orthophosphate (R00660, EC 2.5.1.7). Catalysed by UDP-N-acetylglucosamine 1-carboxyvinyltransferase: A2G96_20930.
6. UDP-N-acetyl-3-(1-carboxyvinyl)-D-glucosamine <=> UDP-N-acetylmuramate. UDP-N-acetylmuramate + NAD+ <=> UDP-N-acetyl-3-(1-carboxyvinyl)-D-glucosamine + NADH + H+ (R03191, EC 1.3.1.98). Catalysed by UDP-N-acetylmuramate dehydrogenase: A2G96_19160. Alternatively: UDP-N-acetylmuramate + NADP+ <=> UDP-N-acetyl-3-(1-carboxyvinyl)-D-glucosamine + NADPH + H+ (R03192, EC 1.3.1.98). Catalysed by UDP-N-acetylmuramate dehydrogenase: A2G96_19160.

Tryptophan biosynthesis, chorismate => tryptophan (module M00023, complete in this genome):
1. Chorismate <=> Anthranilate. Chorismate + Ammonia <=> Anthranilate + Pyruvate + H2O (R00985, EC 4.1.3.27). Catalysed by anthranilate synthase component I: A2G96_20395; anthranilate synthase component II: A2G96_20400. Alternatively: Chorismate + L-Glutamine <=> Anthranilate + Pyruvate + L-Glutamate (R00986, EC 4.1.3.27). Catalysed by anthranilate synthase component I: A2G96_20395; anthranilate synthase component II: A2G96_20400.
2. Anthranilate <=> N-(5-Phospho-D-ribosyl)anthranilate. N-(5-Phospho-D-ribosyl)anthranilate + Diphosphate <=> Anthranilate + 5-Phospho-alpha-D-ribose 1-diphosphate (R01073, EC 2.4.2.18). Catalysed by anthranilate phosphoribosyltransferase: trpD (A2G96_20405).
3. N-(5-Phospho-D-ribosyl)anthranilate <=> 1-(2-Carboxyphenylamino)-1-deoxy-D-ribulose 5-phosphate (R03509, EC 5.3.1.24). Catalysed by phosphoribosylanthranilate isomerase: A2G96_16310.
4. 1-(2-Carboxyphenylamino)-1-deoxy-D-ribulose 5-phosphate <=> Indoleglycerol phosphate. 1-(2-Carboxyphenylamino)-1-deoxy-D-ribulose 5-phosphate <=> Indoleglycerol phosphate + CO2 + H2O (R03508, EC 4.1.1.48). Catalysed by indole-3-glycerol phosphate synthase: trpC (A2G96_20410).
5. Indoleglycerol phosphate <=> L-Tryptophan. L-Serine + Indoleglycerol phosphate <=> L-Tryptophan + D-Glyceraldehyde 3-phosphate + H2O (R02722, EC 4.2.1.20). Catalysed by tryptophan synthase alpha chain: A2G96_16295; tryptophan synthase beta chain: A2G96_16305.

Ornithine biosynthesis, glutamate => ornithine (module M00028, complete in this genome):
1. L-Glutamate <=> N-Acetyl-L-glutamate. Acetyl-CoA + L-Glutamate <=> CoA + N-Acetyl-L-glutamate (R00259, EC 2.3.1.1). Catalysed by amino-acid N-acetyltransferase: A2G96_02440; glutamate N-acetyltransferase / amino-acid N-acetyltransferase: argJ (A2G96_20130); amino-acid N-acetyltransferase: A2G96_15155.
2. N-Acetyl-L-glutamate <=> N-Acetyl-L-glutamate 5-phosphate. ATP + N-Acetyl-L-glutamate <=> ADP + N-Acetyl-L-glutamate 5-phosphate (R02649, EC 2.7.2.8). Catalysed by acetylglutamate kinase: A2G96_02120.
3. N-Acetyl-L-glutamate 5-phosphate <=> N-Acetyl-L-glutamate 5-semialdehyde. N-Acetyl-L-glutamate 5-semialdehyde + Orthophosphate + NADP+ <=> N-Acetyl-L-glutamate 5-phosphate + NADPH + H+ (R03443, EC 1.2.1.38). Catalysed by N-acetyl-gamma-glutamyl-phosphate reductase: A2G96_02185, A2G96_23135.
4. N-Acetyl-L-glutamate 5-semialdehyde <=> N-Acetylornithine. N-Acetylornithine + 2-Oxoglutarate <=> N-Acetyl-L-glutamate 5-semialdehyde + L-Glutamate (R02283, EC 2.6.1.11). Catalysed by acetylornithine/N-succinyldiaminopimelate aminotransferase: argD.
5. N-Acetylornithine <=> L-Ornithine. N-Acetylornithine + H2O <=> Acetate + L-Ornithine (R00669, EC 3.5.1.16). Catalysed by acetylornithine deacetylase: A2G96_10345. Alternatively: N-Acetylornithine + L-Glutamate <=> L-Ornithine + N-Acetyl-L-glutamate (R02282, EC 2.3.1.35). Catalysed by glutamate N-acetyltransferase / amino-acid N-acetyltransferase: argJ.

Histidine degradation, histidine => N-formiminoglutamate => glutamate (module M00045, complete in this genome):
1. L-Histidine <=> Urocanate. L-Histidine <=> Urocanate + Ammonia (R01168, EC 4.3.1.3). Catalysed by histidine ammonia-lyase: A2G96_18940.
2. Urocanate <=> 4-Imidazolone-5-propanoate. 4-Imidazolone-5-propanoate <=> Urocanate + H2O (R02914, EC 4.2.1.49). Catalysed by urocanate hydratase: A2G96_04545, A2G96_18935.
3. 4-Imidazolone-5-propanoate <=> N-Formimino-L-glutamate. 4-Imidazolone-5-propanoate + H2O <=> N-Formimino-L-glutamate (R02288, EC 3.5.2.7). Catalysed by imidazolonepropionase: A2G96_18925.
4. N-Formimino-L-glutamate <=> N-Formyl-L-glutamate. N-Formimino-L-glutamate + H2O <=> N-Formyl-L-glutamate + Ammonia (R02286, EC 3.5.3.13). Catalysed by formimidoylglutamate deiminase: A2G96_18920.
5. N-Formyl-L-glutamate <=> L-Glutamate. N-Formyl-L-glutamate + H2O <=> Formate + L-Glutamate (R00525, EC 3.5.1.68). Catalysed by N-formylglutamate deformylase: A2G96_18915.
  Alternative to steps 4-5: N-Formimino-L-glutamate <=> L-Glutamate. N-Formimino-L-glutamate + H2O <=> L-Glutamate + Formamide (R02285, EC 3.5.3.8). Catalysed by formiminoglutamase: A2G96_01420, A2G96_04535.

Threonine biosynthesis, aspartate => homoserine => threonine (module M00018, complete in this genome):
1. L-Aspartate <=> 4-Phospho-L-aspartate. Reaction R00480 (A2G96_07140), as in step 1 of module M00016.
2. 4-Phospho-L-aspartate <=> L-Aspartate 4-semialdehyde. Reaction R02291 (A2G96_16325), as in step 2 of module M00016.
3. L-Aspartate 4-semialdehyde <=> L-Homoserine. L-Homoserine + NAD+ <=> L-Aspartate 4-semialdehyde + NADH + H+ (R01773, EC 1.1.1.3). Catalysed by homoserine dehydrogenase: A2G96_14785. Alternatively: L-Homoserine + NADP+ <=> L-Aspartate 4-semialdehyde + NADPH + H+ (R01775, EC 1.1.1.3). Catalysed by homoserine dehydrogenase: A2G96_14785.
4. L-Homoserine <=> O-Phospho-L-homoserine. ATP + L-Homoserine <=> ADP + O-Phospho-L-homoserine (R01771, EC 2.7.1.39). Catalysed by homoserine kinase type II: A2G96_17365.
5. O-Phospho-L-homoserine <=> L-Threonine. O-Phospho-L-homoserine + H2O <=> L-Threonine + Orthophosphate (R01466, EC 4.2.3.1). Catalysed by threonine synthase: A2G96_14780, A2G96_28510.

Lycopene biosynthesis, geranylgeranyl-PP => lycopene (module M00097, complete in this genome):
1. Geranylgeranyl diphosphate <=> Prephytoene diphosphate. 2 Geranylgeranyl diphosphate <=> Diphosphate + Prephytoene diphosphate (R02065, EC 2.5.1.32). Catalysed by 15-cis-phytoene synthase: A2G96_10405.
2. Prephytoene diphosphate <=> 15-cis-Phytoene. Prephytoene diphosphate <=> Diphosphate + 15-cis-Phytoene (R04218, EC 2.5.1.32). Catalysed by 15-cis-phytoene synthase: A2G96_10405.
3. 15-cis-Phytoene <=> 15,9'-dicis-Phytofluene. Reaction R09653. No gene is listed for this step.
4. 15,9'-dicis-Phytofluene <=> 9,15,9'-tricis-zeta-Carotene. Reaction R09654. No gene is listed for this step.
5. 9,15,9'-tricis-zeta-Carotene <=> 9,9'-dicis-zeta-Carotene. Reaction R09655. No gene is listed for this step.
6. 9,9'-dicis-zeta-Carotene <=> 7,9,9'-tricis-Neurosporene. Reaction R09656. No gene is listed for this step.
7. 7,9,9'-tricis-Neurosporene <=> 7,9,7',9'-tetracis-Lycopene. Reaction R09658. No gene is listed for this step.
8. 7,9,7',9'-tetracis-Lycopene <=> Lycopene. Reaction R07512. No gene is listed for this step.
9. From the product of step 2: 15-cis-Phytoene <=> all-trans-Phytofluene. 15-cis-Phytoene + Acceptor <=> all-trans-Phytofluene + Reduced acceptor (R09692, EC 1.3.99.28, 1.3.99.29, 1.3.99.31). Catalysed by phytoene desaturase: A2G96_25965.
10. all-trans-Phytofluene <=> all-trans-zeta-Carotene. all-trans-Phytofluene + Acceptor <=> all-trans-zeta-Carotene + Reduced acceptor (R04787, EC 1.3.99.28, 1.3.99.29, 1.3.99.31). Catalysed by phytoene desaturase: A2G96_25965.
11. all-trans-zeta-Carotene <=> all-trans-Neurosporene. all-trans-zeta-Carotene + Reduced acceptor + Oxygen <=> all-trans-Neurosporene + 2 H2O + Acceptor (R04798, EC 1.3.99.26, 1.3.99.28, 1.3.99.31). Catalysed by phytoene desaturase: A2G96_25965.
12. all-trans-Neurosporene <=> Lycopene. all-trans-Neurosporene + Reduced acceptor + Oxygen <=> Lycopene + Acceptor + 2 H2O (R04800, EC 1.3.99.26, 1.3.99.31). Catalysed by phytoene desaturase: A2G96_25965.

Nicotinate degradation, nicotinate => fumarate (module M00622, complete in this genome):
1. Nicotinate <=> 6-Hydroxynicotinate. Nicotinate + H2O + 2 Ferricytochrome <=> 6-Hydroxynicotinate + 2 Ferrocytochrome + 2 H+ (R09473, EC 1.17.2.1). Catalysed by nicotinate dehydrogenase subunit A: A2G96_05355; nicotinate dehydrogenase subunit B: A2G96_05350, A2G96_05390.
2. 6-Hydroxynicotinate <=> 2,5-Dihydroxypyridine. 6-Hydroxynicotinate + NADH + Oxygen + H+ <=> 2,5-Dihydroxypyridine + NAD+ + CO2 + H2O (R08764, EC 1.14.13.114). Catalysed by 6-hydroxynicotinate 3-monooxygenase: A2G96_05360.
3. 2,5-Dihydroxypyridine <=> N-Formylmaleamic acid. 2,5-Dihydroxypyridine + Oxygen <=> N-Formylmaleamic acid (R09125, EC 1.13.11.9). Catalysed by 2,5-dihydroxypyridine 5,6-dioxygenase: A2G96_05375, A2G96_17625.
4. N-Formylmaleamic acid <=> Maleamate. N-Formylmaleamic acid + H2O <=> Maleamate + Formate (R09126, EC 3.5.1.106). Catalysed by N-formylmaleamate deformylase: A2G96_05370.
5. Maleamate <=> Maleic acid. Maleic acid + Ammonia <=> Maleamate + H2O (R03540, EC 3.5.1.107). Catalysed by maleamate amidohydrolase: A2G96_05380.
6. Maleic acid <=> Fumarate (R01087, EC 5.2.1.1). Catalysed by maleate isomerase: A2G96_01515, A2G96_05365.

Pyrimidine deoxyribonucleotide biosynthesis, UDP => dTTP (module M00938, complete in this genome):
1. UDP <=> dUDP. Reaction R02018 (A2G96_15395, A2G96_19960, A2G96_19950), as in step 7 of module M00053.
2. dUDP <=> dUTP. Reaction R02331 (A2G96_15280), as in step 8 of module M00053.
3. dUTP <=> dUMP. dUTP + H2O <=> dUMP + Diphosphate (R02100, EC 3.6.1.23). Catalysed by dUTP diphosphatase: A2G96_19100.
4. dUMP <=> dTMP. dUMP + 5,10-Methylenetetrahydrofolate <=> Dihydrofolate + dTMP (R02101, EC 2.1.1.45). Catalysed by thymidylate synthase: A2G96_17150.
5. dTMP <=> dTDP. ATP + dTMP <=> ADP + dTDP (R02094, EC 2.7.4.9). Catalysed by dTMP kinase: tmk (A2G96_10920).
6. dTDP <=> dTTP. ATP + dTDP <=> ADP + dTTP (R02093, EC 2.7.4.6). Catalysed by nucleoside-diphosphate kinase: A2G96_15280.

Adenine ribonucleotide degradation, AMP => Urate (module M00958, complete in this genome):
1. AMP <=> IMP. Reaction R00181. No gene is listed for this step.
2. IMP <=> Inosine. IMP + H2O <=> Inosine + Orthophosphate (R01126, EC 3.1.3.5). Catalysed by 5'-nucleotidase: A2G96_27135; 5'/3'-nucleotidase: A2G96_15320.
3. From the substrate of step 1: AMP <=> Adenosine. AMP + H2O <=> Adenosine + Orthophosphate (R00183, EC 3.1.3.5). Catalysed by 5'-nucleotidase: A2G96_27135; 5'/3'-nucleotidase: A2G96_15320.
4. Adenosine <=> Inosine. Adenosine + H2O <=> Inosine + Ammonia (R01560, EC 3.5.4.4). Catalysed by purine-nucleoside/S-methyl-5'-thioadenosine phosphorylase / adenosine deaminase: A2G96_10250.
5. Inosine <=> Hypoxanthine. Inosine + Orthophosphate <=> Hypoxanthine + alpha-D-Ribose 1-phosphate (R01863, EC 2.4.2.1). Catalysed by purine-nucleoside/S-methyl-5'-thioadenosine phosphorylase / adenosine deaminase: A2G96_10250; purine/pyrimidine-nucleoside phosphorylase: A2G96_19165.
6. Hypoxanthine <=> Xanthine. Hypoxanthine + NAD+ + H2O <=> Xanthine + NADH + H+ (R01768, EC 1.17.1.4). Catalysed by xanthine dehydrogenase molybdenum-binding subunit: A2G96_20690; xanthine dehydrogenase YagR molybdenum-binding subunit: A2G96_24480, A2G96_27365, A2G96_27515; xanthine dehydrogenase YagS FAD-binding subunit: A2G96_24485, A2G96_27360, A2G96_27520; xanthine dehydrogenase small subunit: A2G96_06095; xanthine dehydrogenase large subunit: A2G96_06090; xanthine dehydrogenase YagT iron-sulfur-binding subunit: A2G96_24490, A2G96_27355, A2G96_27525.
7. Xanthine <=> Urate. Xanthine + NAD+ + H2O <=> Urate + NADH + H+ (R02103, EC 1.17.1.4). Catalysed by xanthine dehydrogenase molybdenum-binding subunit: A2G96_20690; xanthine dehydrogenase YagR molybdenum-binding subunit: A2G96_24480, A2G96_27365, A2G96_27515; xanthine dehydrogenase YagS FAD-binding subunit: A2G96_24485, A2G96_27360, A2G96_27520; xanthine dehydrogenase small subunit: A2G96_06095; xanthine dehydrogenase large subunit: A2G96_06090; xanthine dehydrogenase YagT iron-sulfur-binding subunit: A2G96_24490, A2G96_27355, A2G96_27525.

Guanine ribonucleotide biosynthesis, IMP => GDP,GTP (module M00050, complete in this genome):
1. IMP <=> Xanthosine 5'-phosphate. IMP + NAD+ + H2O <=> Xanthosine 5'-phosphate + NADH + H+ (R01130, EC 1.1.1.205). Catalysed by IMP dehydrogenase: A2G96_13835.
2. Xanthosine 5'-phosphate <=> GMP. ATP + Xanthosine 5'-phosphate + Ammonia <=> AMP + Diphosphate + GMP (R01230, EC 6.3.5.2). Catalysed by GMP synthase (glutamine-hydrolysing): A2G96_12300, guaA (A2G96_13825). Alternatively: ATP + Xanthosine 5'-phosphate + L-Glutamine + H2O <=> AMP + Diphosphate + GMP + L-Glutamate (R01231, EC 6.3.5.2). Catalysed by GMP synthase (glutamine-hydrolysing): A2G96_12300, guaA.
3. GMP <=> GDP. ATP + GMP <=> ADP + GDP (R00332, EC 2.7.4.8). Catalysed by guanylate kinase: A2G96_05530.
4. GDP <=> GTP. ATP + GDP <=> ADP + GTP (R00330, EC 2.7.4.6). Catalysed by nucleoside-diphosphate kinase: A2G96_15280.

Pyrimidine ribonucleotide biosynthesis, UMP => UDP/UTP,CDP/CTP (module M00052, complete in this genome):
1. UMP <=> UDP. ATP + UMP <=> ADP + UDP (R00158, EC 2.7.4.22). Catalysed by uridylate kinase: A2G96_13950.
2. UDP <=> UTP. ATP + UDP <=> ADP + UTP (R00156, EC 2.7.4.6). Catalysed by nucleoside-diphosphate kinase: A2G96_15280.
3. UTP <=> CTP. ATP + UTP + Ammonia <=> ADP + Orthophosphate + CTP (R00571, EC 6.3.4.2). Catalysed by CTP synthase: pyrG (A2G96_06945). Alternatively: ATP + UTP + L-Glutamine + H2O <=> ADP + Orthophosphate + CTP + L-Glutamate (R00573, EC 6.3.4.2). Catalysed by CTP synthase: pyrG.
4. CTP <=> CDP. ATP + CDP <=> ADP + CTP (R00570, EC 2.7.4.6). Catalysed by nucleoside-diphosphate kinase: A2G96_15280.

ADP-LDmanHep biosynthesis, sedoheptulose-7P => ADP-LDmanHep (module M00064, complete in this genome):
1. Sedoheptulose 7-phosphate <=> D-glycero-beta-D-manno-Heptose 7-phosphate (R05645, EC 5.3.1.28). Catalysed by D-sedoheptulose 7-phosphate isomerase: A2G96_00320.
2. D-glycero-beta-D-manno-Heptose 7-phosphate <=> D-glycero-beta-D-manno-Heptose 1,7-bisphosphate. ATP + D-glycero-beta-D-manno-Heptose 7-phosphate <=> ADP + D-glycero-beta-D-manno-Heptose 1,7-bisphosphate (R05646, EC 2.7.1.167). Catalysed by D-glycero-beta-D-manno-heptose-7-phosphate kinase: A2G96_05120.
3. D-glycero-beta-D-manno-Heptose 1,7-bisphosphate <=> D-glycero-beta-D-manno-Heptose 1-phosphate. D-glycero-beta-D-manno-Heptose 1,7-bisphosphate + H2O <=> D-glycero-beta-D-manno-Heptose 1-phosphate + Orthophosphate (R05647, EC 3.1.3.82). Catalysed by D-glycero-D-manno-heptose 1,7-bisphosphate phosphatase: A2G96_03770, A2G96_04300.
4. D-glycero-beta-D-manno-Heptose 1-phosphate <=> ADP-D-glycero-beta-D-manno-heptose. ATP + D-glycero-beta-D-manno-Heptose 1-phosphate <=> Diphosphate + ADP-D-glycero-beta-D-manno-heptose (R05644, EC 2.7.7.70). Catalysed by D-glycero-beta-D-manno-heptose 1-phosphate adenylyltransferase: A2G96_01775.
5. ADP-D-glycero-beta-D-manno-heptose <=> ADP-L-glycero-beta-D-manno-heptose (R05176, EC 5.1.3.20). Catalysed by ADP-L-glycero-D-manno-heptose 6-epimerase: A2G96_05125.

Tyrosine degradation, tyrosine => homogentisate (module M00044, complete in this genome):
1. L-Tyrosine <=> 3-(4-Hydroxyphenyl)pyruvate. L-Tyrosine + 2-Oxoglutarate <=> 3-(4-Hydroxyphenyl)pyruvate + L-Glutamate (R00734, EC 2.6.1.57, 2.6.1.9). Catalysed by histidinol-phosphate aminotransferase: A2G96_05070, A2G96_19935, A2G96_20915; aromatic-amino-acid transaminase: A2G96_06780, A2G96_27350.
2. 3-(4-Hydroxyphenyl)pyruvate <=> Homogentisate. 3-(4-Hydroxyphenyl)pyruvate + Oxygen <=> Homogentisate + CO2 (R02521, EC 1.13.11.27). Catalysed by 4-hydroxyphenylpyruvate dioxygenase: A2G96_27340.
3. Homogentisate <=> 4-Maleylacetoacetate. Homogentisate + Oxygen <=> 4-Maleylacetoacetate (R02519, EC 1.13.11.5). Catalysed by homogentisate 1,2-dioxygenase: A2G96_25175.
4. 4-Maleylacetoacetate <=> 4-Fumarylacetoacetate (R03181, EC 5.2.1.2). Catalysed by maleylacetoacetate isomerase: A2G96_02940, A2G96_22710, A2G96_24155.
5. 4-Fumarylacetoacetate <=> Acetoacetate + Fumarate. Acetoacetate + Fumarate <=> 4-Fumarylacetoacetate + H2O (R01364, EC 3.7.1.2). Catalysed by fumarylacetoacetase: A2G96_25180; fumarylacetoacetate (FAA) hydrolase: A2G96_01800.

Pantothenate biosynthesis, valine/L-aspartate => pantothenate (module M00119, complete in this genome):
1. L-Valine <=> 3-Methyl-2-oxobutanoic acid. Reaction R01214 (A2G96_03965, A2G96_10570), as in step 5 of module M00019.
2. 3-Methyl-2-oxobutanoic acid <=> 2-Dehydropantoate. 5,10-Methylenetetrahydrofolate + 3-Methyl-2-oxobutanoic acid + H2O <=> Tetrahydrofolate + 2-Dehydropantoate (R01226, EC 2.1.2.11). Catalysed by 3-methyl-2-oxobutanoate hydroxymethyltransferase: panB (A2G96_19275).
3. 2-Dehydropantoate <=> (R)-Pantoate. (R)-Pantoate + NADP+ <=> 2-Dehydropantoate + NADPH + H+ (R02472, EC 1.1.1.169). Catalysed by 2-dehydropantoate 2-reductase: A2G96_13630, A2G96_13660, A2G96_24980.
4. New starting compound: L-Aspartate <=> beta-Alanine. L-Aspartate <=> beta-Alanine + CO2 (R00489, EC 4.1.1.11). Catalysed by aspartate 1-decarboxylase: A2G96_19505.
5. (R)-Pantoate + beta-Alanine <=> Pantothenate. ATP + (R)-Pantoate + beta-Alanine <=> AMP + Diphosphate + Pantothenate (R02473, EC 6.3.2.1). Catalysed by pantoate--beta-alanine ligase: A2G96_18525.

Coenzyme A biosynthesis, pantothenate => CoA (module M00120, complete in this genome):
1. Pantothenate <=> D-4'-Phosphopantothenate. ATP + Pantothenate <=> ADP + D-4'-Phosphopantothenate (R03018, EC 2.7.1.33). Catalysed by type III pantothenate kinase: A2G96_01765.
2. D-4'-Phosphopantothenate <=> (R)-4'-Phosphopantothenoyl-L-cysteine. CTP + D-4'-Phosphopantothenate + L-Cysteine <=> CMP + Diphosphate + (R)-4'-Phosphopantothenoyl-L-cysteine (R04231, EC 6.3.2.5). Catalysed by phosphopantothenoylcysteine decarboxylase / phosphopantothenate---cysteine ligase: A2G96_19095.
3. (R)-4'-Phosphopantothenoyl-L-cysteine <=> Pantetheine 4'-phosphate. (R)-4'-Phosphopantothenoyl-L-cysteine <=> Pantetheine 4'-phosphate + CO2 (R03269, EC 4.1.1.36). Catalysed by phosphopantothenoylcysteine decarboxylase / phosphopantothenate---cysteine ligase: A2G96_19095.
4. Pantetheine 4'-phosphate <=> Dephospho-CoA. ATP + Pantetheine 4'-phosphate <=> Diphosphate + Dephospho-CoA (R03035, EC 2.7.7.3). Catalysed by pantetheine-phosphate adenylyltransferase: A2G96_02965.
5. Dephospho-CoA <=> CoA. ATP + Dephospho-CoA <=> ADP + CoA (R00130, EC 2.7.1.24). Catalysed by dephospho-CoA kinase: A2G96_20100.

Biotin biosynthesis, pimeloyl-ACP/CoA => biotin (module M00123, complete in this genome):
1. Pimeloyl-[acyl-carrier protein] <=> 8-Amino-7-oxononanoate. Pimeloyl-[acyl-carrier protein] + L-Alanine <=> 8-Amino-7-oxononanoate + Acyl-carrier protein + CO2 (R10124, EC 2.3.1.47). Catalysed by 8-amino-7-oxononanoate synthase: A2G96_01985, A2G96_23110.
2. New starting compound: Pimeloyl-CoA <=> 8-Amino-7-oxononanoate. Pimeloyl-CoA + L-Alanine <=> 8-Amino-7-oxononanoate + CoA + CO2 (R03210, EC 2.3.1.47). Catalysed by 8-amino-7-oxononanoate synthase: A2G96_01985, A2G96_23110.
3. 8-Amino-7-oxononanoate <=> 7,8-Diaminononanoate. S-Adenosyl-L-methionine + 8-Amino-7-oxononanoate <=> S-Adenosyl-4-methylthio-2-oxobutanoate + 7,8-Diaminononanoate (R03231, EC 2.6.1.62). Catalysed by adenosylmethionine---8-amino-7-oxononanoate aminotransferase: A2G96_01980.
4. 7,8-Diaminononanoate <=> Dethiobiotin. ATP + 7,8-Diaminononanoate + CO2 <=> ADP + Orthophosphate + Dethiobiotin (R03182, EC 6.3.3.3). Catalysed by dethiobiotin synthetase: A2G96_01990.
5. Dethiobiotin <=> Biotin. Dethiobiotin + Sulfur donor + 2 S-Adenosyl-L-methionine + 2 e- + 2 H+ <=> Biotin + 2 L-Methionine + 2 5'-Deoxyadenosine (R01078, EC 2.8.1.6). Catalysed by biotin synthase: A2G96_01995.

Molybdenum cofactor biosynthesis, GTP => molybdenum cofactor (module M00880, complete in this genome):
1. GTP <=> (8S)-3',8-Cyclo-7,8-dihydroguanosine 5'-triphosphate. GTP + S-Adenosyl-L-methionine + Reduced acceptor <=> (8S)-3',8-Cyclo-7,8-dihydroguanosine 5'-triphosphate + 5'-Deoxyadenosine + L-Methionine + Acceptor (R09394, EC 4.1.99.22). Catalysed by GTP 3',8-cyclase: A2G96_16130.
2. (8S)-3',8-Cyclo-7,8-dihydroguanosine 5'-triphosphate <=> Precursor Z. (8S)-3',8-Cyclo-7,8-dihydroguanosine 5'-triphosphate + H2O <=> Precursor Z + Diphosphate (R11372, EC 4.6.1.17). Catalysed by cyclic pyranopterin monophosphate synthase: moaC (A2G96_03930).
3. Precursor Z <=> Molybdopterin. Precursor Z + 2 Thiocarboxy-[sulfur-carrier protein] <=> Molybdopterin + 2 Sulfur-carrier protein (R09395, EC 2.8.1.12). Catalysed by molybdopterin synthase catalytic subunit: A2G96_14765.
4. Molybdopterin <=> Adenylated molybdopterin. ATP + Molybdopterin <=> Diphosphate + Adenylated molybdopterin (R09726, EC 2.7.7.75). Catalysed by molybdopterin adenylyltransferase: A2G96_17170.
5. Adenylated molybdopterin <=> Molybdoenzyme molybdenum cofactor. Adenylated molybdopterin + Molybdate <=> Molybdoenzyme molybdenum cofactor + AMP + H2O (R09735, EC 2.10.1.1). Catalysed by molybdopterin molybdotransferase: A2G96_14775, A2G96_16140.

GDP-D-Rha4N biosynthesis, Fru-6P => GDP-D-Rha4N (module M01006, complete in this genome):
1. D-Fructose 6-phosphate <=> D-Mannose 6-phosphate. D-Mannose 6-phosphate <=> D-Fructose 6-phosphate (R00772, EC 5.3.1.8). Catalysed by mannose-1-phosphate guanylyltransferase / mannose-6-phosphate isomerase: A2G96_28920, A2G96_31200.
2. D-Mannose 6-phosphate <=> D-Mannose 1-phosphate (R01818, EC 5.4.2.8). Catalysed by phosphomannomutase / phosphoglucomutase: A2G96_18215.
3. D-Mannose 1-phosphate <=> GDP-mannose. GTP + D-Mannose 1-phosphate <=> Diphosphate + GDP-mannose (R00885, EC 2.7.7.13). Catalysed by mannose-1-phosphate guanylyltransferase / mannose-6-phosphate isomerase: A2G96_28920, A2G96_31200.
4. GDP-mannose <=> GDP-4-dehydro-6-deoxy-D-mannose. GDP-mannose <=> GDP-4-dehydro-6-deoxy-D-mannose + H2O (R00888, EC 4.2.1.47). Catalysed by GDPmannose 4,6-dehydratase: A2G96_31290.
5. GDP-4-dehydro-6-deoxy-D-mannose <=> GDP-4-amino-4,6-dideoxy-alpha-D-mannose. GDP-4-amino-4,6-dideoxy-alpha-D-mannose + 2-Oxoglutarate <=> GDP-4-dehydro-6-deoxy-D-mannose + L-Glutamate (R10460, EC 2.6.1.102). Catalysed by perosamine synthetase: A2G96_29950.

Adenine ribonucleotide biosynthesis, IMP => ADP,ATP (module M00049, complete in this genome):
1. IMP <=> N6-(1,2-Dicarboxyethyl)-AMP. GTP + IMP + L-Aspartate <=> GDP + Orthophosphate + N6-(1,2-Dicarboxyethyl)-AMP (R01135, EC 6.3.4.4). Catalysed by adenylosuccinate synthase: A2G96_15210.
2. N6-(1,2-Dicarboxyethyl)-AMP <=> AMP. N6-(1,2-Dicarboxyethyl)-AMP <=> Fumarate + AMP (R01083, EC 4.3.2.2). Catalysed by adenylosuccinate lyase: A2G96_19480.
3. AMP <=> ADP. ATP + AMP <=> 2 ADP (R00127, EC 2.7.4.3). Catalysed by adenylate kinase: A2G96_04170.
4. ADP <=> ATP. ATP + NDP <=> ADP + Nucleoside triphosphate (R00331, EC 2.7.4.6). Catalysed by nucleoside-diphosphate kinase: A2G96_15280.

Pentose phosphate pathway, non-oxidative phase, fructose-6P => ribose-5P (module M00007, complete in this genome):
1. D-Fructose 6-phosphate + D-Glyceraldehyde 3-phosphate <=> D-Erythrose 4-phosphate + D-Xylulose 5-phosphate (R01067, EC 2.2.1.1). Catalysed by transketolase: A2G96_19585.
2. D-Erythrose 4-phosphate + D-Fructose 6-phosphate <=> Sedoheptulose 7-phosphate + D-Glyceraldehyde 3-phosphate. Sedoheptulose 7-phosphate + D-Glyceraldehyde 3-phosphate <=> D-Erythrose 4-phosphate + D-Fructose 6-phosphate (R08575, EC 2.2.1.2). Catalysed by transaldolase: A2G96_15170.
3. Sedoheptulose 7-phosphate + D-Glyceraldehyde 3-phosphate <=> D-Ribose 5-phosphate + D-Xylulose 5-phosphate (R01641, EC 2.2.1.1). Catalysed by transketolase: A2G96_19585.
4. D-Xylulose 5-phosphate <=> D-Ribulose 5-phosphate. D-Ribulose 5-phosphate <=> D-Xylulose 5-phosphate (R01529, EC 5.1.3.1). Catalysed by ribulose-phosphate 3-epimerase: A2G96_20385.
5. D-Ribulose 5-phosphate <=> D-Ribose 5-phosphate. Reaction R01056. No gene is listed for this step.

Entner-Doudoroff pathway, glucose-6P => glyceraldehyde-3P + pyruvate (module M00008, complete in this genome):
1. beta-D-Glucose 6-phosphate <=> D-Glucono-1,5-lactone 6-phosphate. beta-D-Glucose 6-phosphate + NADP+ <=> D-Glucono-1,5-lactone 6-phosphate + NADPH + H+ (R02736, EC 1.1.1.363, 1.1.1.49). Catalysed by glucose-6-phosphate 1-dehydrogenase: A2G96_02680, A2G96_31045.
2. D-Glucono-1,5-lactone 6-phosphate <=> 6-Phospho-D-gluconate. D-Glucono-1,5-lactone 6-phosphate + H2O <=> 6-Phospho-D-gluconate (R02035, EC 3.1.1.31). Catalysed by 6-phosphogluconolactonase: A2G96_30250, A2G96_31040.
3. 6-Phospho-D-gluconate <=> 2-Dehydro-3-deoxy-6-phospho-D-gluconate. 6-Phospho-D-gluconate <=> 2-Dehydro-3-deoxy-6-phospho-D-gluconate + H2O (R02036, EC 4.2.1.12). Catalysed by phosphogluconate dehydratase: A2G96_06910, A2G96_31050.
4. 2-Dehydro-3-deoxy-6-phospho-D-gluconate <=> D-Glyceraldehyde 3-phosphate + Pyruvate (R05605, EC 4.1.2.14). Catalysed by 2-dehydro-3-deoxyphosphogluconate aldolase / (4S)-4-hydroxy-2-oxoglutarate aldolase: A2G96_26575.

Glycine cleavage system (module M00621, complete in this genome):
1. Glycine + Lipoylprotein <=> [Protein]-S8-aminomethyldihydrolipoyllysine + CO2 (R03425, EC 1.4.4.2). Catalysed by glycine cleavage system P protein (glycine dehydrogenase): A2G96_00530.
2. [Protein]-S8-aminomethyldihydrolipoyllysine + Tetrahydrofolate <=> Dihydrolipoylprotein + 5,10-Methylenetetrahydrofolate + Ammonia (R04125, EC 2.1.2.10). Catalysed by glycine cleavage system T protein (aminomethyltransferase): A2G96_00520.
3. Dihydrolipoylprotein <=> Lipoylprotein. Dihydrolipoylprotein + NAD+ <=> Lipoylprotein + NADH + H+ (R03815, EC 1.8.1.4). Catalysed by dihydrolipoyl dehydrogenase: A2G96_07565, A2G96_15055, A2G96_16645, A2G96_27265.
4. From the substrate of step 2: Glycine + Tetrahydrofolate <=> Ammonia + 5,10-Methylenetetrahydrofolate. Glycine + Tetrahydrofolate + NAD+ <=> 5,10-Methylenetetrahydrofolate + Ammonia + CO2 + NADH + H+ (R01221, EC 1.4.1.27). Catalysed by glycine cleavage system P protein (glycine dehydrogenase): A2G96_00530; dihydrolipoyl dehydrogenase: A2G96_07565, A2G96_15055, A2G96_16645, A2G96_27265; glycine cleavage system T protein (aminomethyltransferase): A2G96_00520; glycine cleavage system H protein: A2G96_00525.

Dissimilatory nitrate reduction, nitrate => ammonia (module M00530, complete in this genome):
1. Nitrate <=> Nitrite. Nitrite + Acceptor + H2O <=> Nitrate + Reduced acceptor (R00798, EC 1.7.99.-). Catalysed by nitrate reductase / nitrite oxidoreductase, alpha subunit: narZ (A2G96_29475); nitrate reductase / nitrite oxidoreductase, beta subunit: narH (A2G96_29480); assimilatory nitrate reductase catalytic subunit: A2G96_23840; nitrate reductase gamma subunit: A2G96_29490; nitrate reductase (cytochrome): A2G96_24020; nitrate reductase (cytochrome), electron transfer subunit: A2G96_24015. Alternatively: Nitrate + Hydroquinone <=> Nitrite + Quinone + H2O (R09497, EC 1.7.5.1). Catalysed by nitrate reductase / nitrite oxidoreductase, alpha subunit: narZ; nitrate reductase / nitrite oxidoreductase, beta subunit: narH; nitrate reductase gamma subunit: A2G96_29490. Alternatively: 2 Ferrocytochrome + Nitrate <=> 2 Ferricytochrome + Nitrite + H2O (R03071, EC 1.9.6.1). Catalysed by nitrate reductase (cytochrome): A2G96_24020.
2. Nitrite <=> Ammonia. Ammonia + 3 NAD+ + 2 H2O <=> Nitrite + 3 NADH + 3 H+ (R00787, EC 1.7.1.15, 1.7.1.4). Catalysed by nitrite reductase (NADH) large subunit: A2G96_23855; nitrite reductase (NADH) small subunit: A2G96_23850; nitrite reductase [NAD(P)H] large subunit: A2G96_23845.

Leucine biosynthesis, 2-oxoisovalerate => 2-oxoisocaproate (module M00432, complete in this genome):
1. 3-Methyl-2-oxobutanoic acid + Acetyl-CoA <=> alpha-Isopropylmalate. alpha-Isopropylmalate + CoA <=> Acetyl-CoA + 3-Methyl-2-oxobutanoic acid + H2O (R01213, EC 2.3.3.13). Catalysed by 2-isopropylmalate synthase: A2G96_06215, A2G96_31475.
2. alpha-Isopropylmalate => (2R,3S)-3-Isopropylmalate. alpha-Isopropylmalate <=> 2-Isopropylmaleate + H2O (R03968, EC 4.2.1.33). Catalysed by 3-isopropylmalate/(R)-2-methylmalate dehydratase large subunit: A2G96_04630, A2G96_16340, A2G96_31335; 3-isopropylmalate/(R)-2-methylmalate dehydratase small subunit: A2G96_04635, A2G96_16335, A2G96_31330. Then: (2R,3S)-3-Isopropylmalate <=> 2-Isopropylmaleate + H2O (R04001, EC 4.2.1.33). Catalysed by 3-isopropylmalate/(R)-2-methylmalate dehydratase large subunit: A2G96_04630, A2G96_16340, A2G96_31335; 3-isopropylmalate/(R)-2-methylmalate dehydratase small subunit: A2G96_04635, A2G96_16335, A2G96_31330.
3. (2R,3S)-3-Isopropylmalate <=> 4-Methyl-2-oxopentanoate. (2R,3S)-3-Isopropylmalate + NAD+ <=> (2S)-2-Isopropyl-3-oxosuccinate + NADH + H+ (R04426, EC 1.1.1.85). Catalysed by 3-isopropylmalate dehydrogenase: A2G96_16330, A2G96_22045. Then: 4-Methyl-2-oxopentanoate + CO2 <=> (2S)-2-Isopropyl-3-oxosuccinate (R01652). Non-enzymatic.

Fatty acid biosynthesis, initiation (module M00082, complete in this genome):
1. Acetyl-CoA <=> Malonyl-CoA. ATP + Acetyl-CoA + HCO3- <=> ADP + Orthophosphate + Malonyl-CoA (R00742, EC 6.4.1.2). Catalysed by acetyl-CoA carboxylase, biotin carboxylase subunit: A2G96_19710; acetyl-CoA carboxylase carboxyl transferase subunit alpha: A2G96_07130; acetyl-CoA carboxylase carboxyl transferase subunit beta: A2G96_16290; acetyl-CoA carboxylase biotin carboxyl carrier protein: A2G96_19705.
2. Malonyl-CoA <=> Malonyl-[acyl-carrier protein]. Malonyl-CoA + Acyl-carrier protein <=> CoA + Malonyl-[acyl-carrier protein] (R01626, EC 2.3.1.39). Catalysed by [acyl-carrier-protein] S-malonyltransferase: A2G96_16070.
3. From the substrate of step 1: Acetyl-CoA <=> Acetyl-[acyl-carrier protein]. Reaction R01624. No gene is listed for this step.
4. Acetyl-[acyl-carrier protein] + Malonyl-[acyl-carrier protein] <=> Acetoacetyl-[acp]. Reaction R04355 (A2G96_25195, A2G96_16055), as in step 1 of module M00083.
  Alternative to steps 3-4: Acetyl-CoA + Malonyl-[acyl-carrier protein] <=> Acetoacetyl-[acp]. Acetyl-CoA + Malonyl-[acyl-carrier protein] <=> Acetoacetyl-[acp] + CoA + CO2 (R10707, EC 2.3.1.180). Catalysed by 3-oxoacyl-[acyl-carrier-protein] synthase III: A2G96_16075.

dTDP-L-Rha biosynthesis, Glc-1P => dTDP-L-Rha (module M00793, complete in this genome):
1. D-Glucose 1-phosphate <=> dTDP-glucose. dTTP + D-Glucose 1-phosphate <=> Diphosphate + dTDP-glucose (R02328, EC 2.7.7.24). Catalysed by glucose-1-phosphate thymidylyltransferase: A2G96_18255.
2. dTDP-glucose <=> dTDP-4-oxo-6-deoxy-D-glucose. dTDP-glucose <=> dTDP-4-oxo-6-deoxy-D-glucose + H2O (R06513, EC 4.2.1.46). Catalysed by dTDP-glucose 4,6-dehydratase: A2G96_18265.
3. dTDP-4-oxo-6-deoxy-D-glucose <=> dTDP-4-dehydro-beta-L-rhamnose (R06514, EC 5.1.3.13). Catalysed by dTDP-4-dehydrorhamnose 3,5-epimerase: A2G96_18220, A2G96_29980.
4. dTDP-4-dehydro-beta-L-rhamnose <=> dTDP-L-rhamnose. dTDP-L-rhamnose + NADP+ <=> dTDP-4-dehydro-beta-L-rhamnose + NADPH + H+ (R02777, EC 1.1.1.133). Catalysed by dTDP-4-dehydrorhamnose reductase: A2G96_18260.
